Valine, leucine and isoleucine degradation in Limosilactobacillus reuteri
Subsystem of Lactobacillus reuteri strain 105c (Tjmoutinho/Lactobacillus), a genome-scale metabolic model of Limosilactobacillus reuteri. It holds 7 reactions and 3 genes.
The model file names no subsystems; reactions are grouped by the subsystem or pathway that their identifiers have in BiGG, VMH, KEGG or MetaCyc, so a group may be only a fragment of its pathway.

reaction | equation | compartment | EC | gene rule | PMID
rxn02933_c: (2S,3S)-3-hydroxy-2-methylbutanoyl-CoA:NAD+ oxidoreductase | NAD + 2-methyl-3-hydroxy-butyryl-CoA <-> NADH + H+ + 2-Methylacetoacetyl-CoA | cytosol | 1.1.1.178, 1.1.1.35 | 1598_._342_._peg_._658 or 1598_._342_._peg_._658 | -
rxn00676_c: acetyl-CoA:propanoyl-CoA 2-C-acetyltransferase | Acetyl-CoA + Propionyl-CoA <-> CoA + 2-Methylacetoacetyl-CoA | cytosol | 2.3.1.16, 2.3.1.9 | 1598_._342_._peg_._1756 | -
rxn00807_c: (2S)-alpha-Leucine 2,3-aminomutase | L-Leucine <-> L-beta-Leucine | cytosol | 5.4.3.7 | 1598_._342_._peg_._2136 | -
rxn01575_c: L-Isoleucine:2-oxoglutarate aminotransferase | 2-Oxoglutarate + L-Isoleucine -> L-Glutamate + 3MOP | cytosol | 2.6.1.42 | - | -
rxn02934_c: (2S,3S)-3-Hydroxy-2-methylbutanoyl-CoA hydro-liase | 2-methyl-3-hydroxy-butyryl-CoA -> H2O + Tiglyl-CoA | cytosol | 4.2.1.17 | - | -
rxn01504_c: (S)-3-Hydroxy-3-methylglutaryl-CoA hydro-lyase (trans-3-methylglutaconyl-CoA-forming) | HMG-CoA -> H2O + 3-Methylglutaconyl-CoA | cytosol | 4.2.1.18 | - | -
rxn02889_c: 3-Methylcrotonoyl-CoA:carbon-dioxide ligase (ADP-forming) | ADP + Phosphate + H+ + 3-Methylglutaconyl-CoA -> ATP + H2CO3 + Dimethylacryloyl-CoA | cytosol | 6.4.1.4 | - | -